GCA_000742135.1 (dienerlab/2026_strain_course): butanol and isobutanol biosynthesis (engineered)
Organism: an organism or community that the file does not name
41 reactions and 28 genes.

reaction | equation | compartment | EC | gene rule | PMID
rxn00269_c0: glycine:oxygen oxidoreductase (deaminating) | H2O + O2 + Glycine => H2O2 + Glyoxalate + NH3 | cytosol | 1.4.3.3, 1.4.3.19 | - | -
rxn00876_c0: butanoyl-CoA:glyoxylate C-butanoyltransferase (thioester-hydrolysing, 1-carboxypropyl-forming) | H2O + Glyoxalate + Butyryl-CoA => H+ + CoA + 3-Ethylmalate | cytosol | 2.3.3.7 | - | -
rxn00543_c0: Ethanol:NAD+ oxidoreductase | NAD + Ethanol <=> H+ + NADH + Acetaldehyde | cytosol | 1.1.1.1 | KN046818_1_1669 or KN046818_1_2272 or KN046818_1_2368 or KN046818_1_2375 or KN046818_1_2583 or KN046818_1_3068 or KN046818_1_3426 or KN046818_1_3820 or KN046818_1_4698 | -
rxn00544_c0: rxn00544 | TPP + Acetaldehyde <=> 2-Hydroxyethyl-ThPP | cytosol | 4.1.1.1 | KN046818_1_3861 | -
rxn00735_c0: (2R,3S)-3-methylmalate:NAD+ oxidoreductase | NAD + D-erythro-3-Methylmalate => CO2 + NADH + 2-Oxobutyrate | cytosol | 1.1.1.85 | KN046818_1_1494 or KN046818_1_536 | -
rxn00763_c0: Glycerol:NAD+ oxidoreductase | NAD + Glycerol <=> H+ + NADH + D-Glyceraldehyde | cytosol | 1.1.1.1 | KN046818_1_1669 or KN046818_1_1714 or KN046818_1_1837 or KN046818_1_2166 or KN046818_1_2272 or KN046818_1_2368 or KN046818_1_2375 or KN046818_1_2583 or KN046818_1_3068 or KN046818_1_3127 or KN046818_1_3426 or KN046818_1_3820 or KN046818_1_3860 or KN046818_1_4698 or KN046818_1_672 or KN046818_1_985 | -
rxn01530_c0: Retinol:NAD+ oxidoreductase | NAD + Retinol <=> H+ + NADH + Retinal | cytosol | 1.1.1.1 | KN046818_1_1669 or KN046818_1_2272 or KN046818_1_2368 or KN046818_1_2375 or KN046818_1_2583 or KN046818_1_3068 or KN046818_1_3426 or KN046818_1_3820 or KN046818_1_4698 | -
rxn01608_c0: (R)-Mevalonate:NAD+ oxidoreductase | NADH + Mevaldate => NAD + Mevalonic acid | cytosol | 1.1.1.1 | KN046818_1_1669 or KN046818_1_2272 or KN046818_1_2368 or KN046818_1_2375 or KN046818_1_2583 or KN046818_1_3068 or KN046818_1_3426 or KN046818_1_3820 or KN046818_1_4698 | -
rxn01710_c0: Propane-1,3-diol:NAD+ 1-oxidoreductase | H+ + NADH + Propanal <=> NAD + Optal | cytosol | 1.1.1.1 | KN046818_1_1669 or KN046818_1_2272 or KN046818_1_2368 or KN046818_1_2375 or KN046818_1_2583 or KN046818_1_3068 or KN046818_1_3426 or KN046818_1_3820 or KN046818_1_4698 | -
rxn01778_c0: D-Ornithine:oxygen oxidoreductase (deaminating) | H2O + O2 + D-Ornithine => H2O2 + NH3 + 2-Oxo-5-aminovalerate | cytosol | 1.4.3.3, 1.4.3.19 | - | -
rxn01902_c0: Phenylethylalcohol:NAD+ oxidoreductase | NAD + 2-phenylethanol <=> H+ + NADH + alpha-Tolualdehyde | cytosol | 1.1.1.1 | KN046818_1_1669 or KN046818_1_2272 or KN046818_1_2368 or KN046818_1_2375 or KN046818_1_2583 or KN046818_1_3068 or KN046818_1_3426 or KN046818_1_3820 or KN046818_1_4698 | -
rxn02071_c0: D-Proline:oxygen oxidoreductase (deaminating) | O2 + D-Proline => H+ + H2O2 + 1-Pyrroline-2-carboxylate | cytosol | 1.4.3.3, 1.4.3.19 | - | -
rxn02091_c0: D-Arginine:oxygen oxidoreductase (deaminating) | H2O + O2 + D-Arginine => H2O2 + NH3 + 2-Oxo-5-guanidinopentanoate | cytosol | 1.4.3.3, 1.4.3.19 | - | -
rxn02527_c0: rxn02527 | H+ + NADH + Butanal <=> NAD + n-Butanol | cytosol | 1.1.1.- | KN046818_1_2583 or KN046818_1_3068 or KN046818_1_3128 or KN046818_1_3376 or KN046818_1_3426 or KN046818_1_3820 or KN046818_1_4698 | -
rxn02748_c0: (3S)-3-Methyl-2-oxopentanoate carboxy-lyase | H+ + 3MOP => CO2 + 2-Methylbutanal | cytosol | 4.1.1.72 | KN046818_1_3861 | -
rxn02946_c0: cis-4-Hydroxy-D-proline:oxygen oxidoreductase (deaminating) | O2 + cis-4-Hydroxy-D-proline => H+ + H2O2 + 1-Pyrroline-4-hydroxy-2-carboxylate | cytosol | 1.4.3.3, 1.4.3.19 | - | -
rxn02996_c0: 4-Hydroxyphenylethanol:NAD+ oxidoreductase | NAD + Tyrosol <=> H+ + NADH + 4-Hydroxyphenylacetaldehyde | cytosol | 1.1.1.1 | KN046818_1_1669 or KN046818_1_2272 or KN046818_1_2368 or KN046818_1_2375 or KN046818_1_2583 or KN046818_1_3068 or KN046818_1_3426 or KN046818_1_3820 or KN046818_1_4698 | -
rxn03062_c0: 3-Isopropylmalate:NAD+ oxidoreductase | NAD + 3-Isopropylmalate <=> H+ + NADH + 2-isopropyl-3-oxosuccinate | cytosol | 1.1.1.85 | KN046818_1_1494 or KN046818_1_536 | -
rxn03282_c0: rxn03282 | NAD + 5beta-Cholestane-3alpha,7alpha,26-triol <=> H+ + NADH + 3alpha,7alpha-Dihydroxy-5beta-cholestan-26-al | cytosol | 1.1.1.1 | KN046818_1_1669 or KN046818_1_2272 or KN046818_1_2368 or KN046818_1_2375 or KN046818_1_2583 or KN046818_1_3068 or KN046818_1_3426 or KN046818_1_3820 or KN046818_1_4698 | -
rxn03333_c0: 3,4-Dihydroxyphenylethyleneglycol:NAD+ oxidoreductase | NAD + 3,4-Dihydroxyphenylethyleneglycol <=> H+ + NADH + 3,4-Dihydroxymandelaldehyde | cytosol | 1.1.1.1 | KN046818_1_1669 or KN046818_1_2272 or KN046818_1_2368 or KN046818_1_2375 or KN046818_1_2583 or KN046818_1_3068 or KN046818_1_3426 or KN046818_1_3820 or KN046818_1_4698 | -
rxn03955_c0: 3-Methylbutanol:NAD(P) oxidoreductase | NAD + Isoamyl alcohol <=> H+ + NADH + 3-Methylbutanal | cytosol | 1.1.1.1 | KN046818_1_1669 or KN046818_1_2272 or KN046818_1_2368 or KN046818_1_2375 or KN046818_1_2583 or KN046818_1_3068 or KN046818_1_3426 or KN046818_1_3820 or KN046818_1_4698 | -
rxn04092_c0: D-alanine:oxygen oxidoreductase (deaminating) | H2O + O2 + D-Alanine => Pyruvate + H2O2 + NH3 | cytosol | 1.4.3.3, 1.4.3.19 | - | -
rxn00011_c0: pyruvate:thiamin diphosphate acetaldehydetransferase (decarboxylating) | H+ + Pyruvate + TPP => CO2 + 2-Hydroxyethyl-ThPP | cytosol | 1.2.4.1 | (KN046818_1_1381 or KN046818_1_4577 or KN046818_1_4752 or KN046818_1_539) and (KN046818_1_540 or KN046818_1_722) and KN046818_1_721 | -
rxn00168_c0: pyruvate carboxy-lyase (acetaldehyde-forming) | H+ + Pyruvate => CO2 + Acetaldehyde | cytosol | 4.1.1.1 | KN046818_1_3861 | -
rxn04093_c0: sarcosine:oxygen oxidoreductase (deaminating) | H2O + O2 + Sarcosine => H2O2 + Glyoxalate + Methanamine | cytosol | 1.4.3.3, 1.4.3.19 | - | -
rxn04094_c0: N-ethylglycine:oxygen oxidoreductase (deaminating) | H2O + O2 + N-Ethylglycine => H2O2 + Glyoxalate + Ethylamine | cytosol | 1.4.3.3, 1.4.3.19 | - | -
rxn04726_c0: 1-hydroxymethylnaphthalene:NAD+ oxidoreductase | NAD + 1-Naphthalenemethanol <=> H+ + NADH + 1-Naphthaldehyde | cytosol | 1.1.1.1 | KN046818_1_1669 or KN046818_1_2272 or KN046818_1_2368 or KN046818_1_2375 or KN046818_1_2583 or KN046818_1_3068 or KN046818_1_3426 or KN046818_1_3820 or KN046818_1_4698 | -
rxn04736_c0: (2-naphthyl)methanol:NAD+ oxidoreductase | NAD + (2-Naphthyl)methanol <=> H+ + NADH + 2-Naphthaldehyde | cytosol | 1.1.1.1 | KN046818_1_1669 or KN046818_1_2272 or KN046818_1_2368 or KN046818_1_2375 or KN046818_1_2583 or KN046818_1_3068 or KN046818_1_3426 or KN046818_1_3820 or KN046818_1_4698 | -
rxn04908_c0: Trichloroethanol:NAD+ oxidoreductase | H+ + NADH + Chloral hydrate => H2O + NAD + Trichloroethanol | cytosol | 1.1.1.1 | KN046818_1_1669 or KN046818_1_2272 or KN046818_1_2368 or KN046818_1_2375 or KN046818_1_2583 or KN046818_1_3068 or KN046818_1_3426 or KN046818_1_3820 or KN046818_1_4698 | -
rxn05110_c0: cephalosporin C:oxygen oxidoreductase (deaminating) | H2O + O2 + Cephalosporin C => H2O2 + NH3 + 7-(5-Carboxyl-5-oxopentanyl)aminocephalosporinate | cytosol | 1.4.3.3, 1.4.3.19 | - | -
rxn05978_c0: D-Amino-acid:oxygen oxidoreductase (deaminating) | H2O + H+ + O2 + D-Amino acid => H2O2 + NH3 + 2-Oxo acid | cytosol | 1.4.3.3, 1.4.3.19 | - | -
rxn11245_c0: 3-isopropylmalate dehydrogenase | NAD + 3-Isopropylmalate => CO2 + NADH + 4MOP | cytosol | 1.1.1.85 | KN046818_1_1494 or KN046818_1_536 | -
rxn13209_c0: 4-Methyl-2-oxopentanoate decarboxylase | H+ + 4MOP => CO2 + 3-Methylbutanal | cytosol | 4.1.1.72 | KN046818_1_3861 | -
rxn11809_c0: alcophosphamide:NAD+ oxidoreductase | H+ + NADH + Aldophosphamide <=> NAD + Alcophosphamide | cytosol | 1.1.1.1 | KN046818_1_1669 or KN046818_1_2272 or KN046818_1_2368 or KN046818_1_2375 or KN046818_1_2583 or KN046818_1_3068 or KN046818_1_3426 or KN046818_1_3820 or KN046818_1_4698 | -
rxn11834_c0: 2-phenyl-1,3-propanediol monocarbamate:NAD+ oxidoreductase | NAD + 2-Phenyl-1,3-propanediol monocarbamate <=> H+ + NADH + 3-Carbamoyl-2-phenylpropionaldehyde | cytosol | 1.1.1.1 | KN046818_1_1669 or KN046818_1_2272 or KN046818_1_2368 or KN046818_1_2375 or KN046818_1_2583 or KN046818_1_3068 or KN046818_1_3426 or KN046818_1_3820 or KN046818_1_4698 | -
rxn11838_c0: 4-hydroxy-5-phenyltetrahydro-1,3-oxazin-2-one:NAD+ oxidoreductase | NAD + 4-Hydroxy-5-phenyltetrahydro-1,3-oxazin-2-one <=> H+ + NADH + 5-Phenyl-1,3-oxazinane-2,4-dione | cytosol | 1.1.1.1 | KN046818_1_1669 or KN046818_1_2272 or KN046818_1_2368 or KN046818_1_2375 or KN046818_1_2583 or KN046818_1_3068 or KN046818_1_3426 or KN046818_1_3820 or KN046818_1_4698 | -
rxn13203_c0: 3-Methyl-2-oxobutanoate decarboxylase | CO2 + 2-methylpropanal => H+ + 3-Methyl-2-oxobutanoate | cytosol | 4.1.1.72 | KN046818_1_3861 | -
rxn13224_c0: aldehyde dehydrogenase (isobutyl alcohol, NAD) | H+ + NADH + 2-methylpropanal => NAD + Isobutyl alcohol | cytosol | 1.1.1.1 | KN046818_1_1669 or KN046818_1_2272 or KN046818_1_2368 or KN046818_1_2375 or KN046818_1_2583 or KN046818_1_3068 or KN046818_1_3426 or KN046818_1_3820 or KN046818_1_4698 | -
rxn14054_c0: trans-3-Chloro-2-propene-1-ol:NAD+ oxidoreductase | NAD + trans-3-Chloro-2-propene-1-ol <=> H+ + NADH + 3-Chloroallyl aldehyde | cytosol | 1.1.1.1 | KN046818_1_1669 or KN046818_1_2272 or KN046818_1_2368 or KN046818_1_2375 or KN046818_1_2583 or KN046818_1_3068 or KN046818_1_3426 or KN046818_1_3820 or KN046818_1_4698 | -
rxn14089_c0: cis-3-Chloro-2-propene-1-ol:NAD+ oxidoreductase | NAD + cis-3-Chloro-2-propene-1-ol <=> H+ + NADH + cis-3-Chloroallyl aldehyde | cytosol | 1.1.1.1 | KN046818_1_1669 or KN046818_1_2272 or KN046818_1_2368 or KN046818_1_2375 or KN046818_1_2583 or KN046818_1_3068 or KN046818_1_3426 or KN046818_1_3820 or KN046818_1_4698 | -
rxn23045_c0: glycine oxidase | O2 + Glycine => H+ + H2O2 + Iminoglycine | cytosol | 1.4.3.3, 1.4.3.19 | - | -

Genes: KN046818_1_1381, KN046818_1_4577, KN046818_1_4752, KN046818_1_539, KN046818_1_540, KN046818_1_722, KN046818_1_721, KN046818_1_3861, KN046818_1_1669, KN046818_1_2272, KN046818_1_2368, KN046818_1_2375, KN046818_1_2583, KN046818_1_3068, KN046818_1_3426, KN046818_1_3820, KN046818_1_4698, KN046818_1_1494, KN046818_1_536, KN046818_1_1714, KN046818_1_1837, KN046818_1_2166, KN046818_1_3127, KN046818_1_3860, KN046818_1_672, KN046818_1_985, KN046818_1_3128, KN046818_1_3376